A KEGG organism pathway
Organism: Sphingobium sp. AntQ-1 (Prokaryotes > Bacteria > Alphaproteobacteria > Sphingobium)
Genes are placed on KEGG's reference pathway by orthology. The organism may not use every step.
Only part of this genome's gene assignments is listed here.

## Reaction sequence 1
Step 1: L-Glutamate => N-Acetyl-L-glutamate. Acetyl-CoA + L-Glutamate <=> CoA + N-Acetyl-L-glutamate (R00259, EC 2.3.1.1). Catalysed by glutamate N-acetyltransferase / amino-acid N-acetyltransferase: oat2 (sphantq_03553).
Step 2: N-Acetyl-L-glutamate => N-Acetyl-L-glutamate 5-phosphate. ATP + N-Acetyl-L-glutamate <=> ADP + N-Acetyl-L-glutamate 5-phosphate (R02649, EC 2.7.2.8). Catalysed by acetylglutamate kinase: argB (sphantq_01340).
Step 3: N-Acetyl-L-glutamate 5-phosphate => N-Acetyl-L-glutamate 5-semialdehyde. N-Acetyl-L-glutamate 5-semialdehyde + Orthophosphate + NADP+ <=> N-Acetyl-L-glutamate 5-phosphate + NADPH + H+ (R03443, EC 1.2.1.38). Catalysed by N-acetyl-gamma-glutamyl-phosphate reductase: argC (sphantq_03189).
Step 4: N-Acetyl-L-glutamate 5-semialdehyde => N-Acetylornithine. N-Acetylornithine + 2-Oxoglutarate <=> N-Acetyl-L-glutamate 5-semialdehyde + L-Glutamate (R02283, EC 2.6.1.11). Catalysed by acetylornithine/N-succinyldiaminopimelate aminotransferase: argD (sphantq_02567).
Step 5: N-Acetylornithine <=> L-Ornithine. N-Acetylornithine + L-Glutamate <=> L-Ornithine + N-Acetyl-L-glutamate (R02282, EC 2.3.1.35). Catalysed by glutamate N-acetyltransferase / amino-acid N-acetyltransferase: oat2.

## Reaction sequence 2
Step 1: Carbamoyl phosphate + L-Ornithine => L-Citrulline. Carbamoyl phosphate + L-Ornithine <=> Orthophosphate + L-Citrulline (R01398, EC 2.1.3.3). Catalysed by ornithine carbamoyltransferase: argF (sphantq_02568).
Step 2: L-Citrulline + L-Aspartate => N-(L-Arginino)succinate. ATP + L-Citrulline + L-Aspartate <=> AMP + Diphosphate + N-(L-Arginino)succinate (R01954, EC 6.3.4.5). Catalysed by argininosuccinate synthase: argG (sphantq_01426).
Step 3: N-(L-Arginino)succinate => L-Arginine + Fumarate. N-(L-Arginino)succinate <=> Fumarate + L-Arginine (R01086, EC 4.3.2.1). Catalysed by argininosuccinate lyase: argH (sphantq_01304).

## Further reactions
* L-Glutamine => Carbamoyl phosphate. 2 ATP + L-Glutamine + HCO3- + H2O <=> 2 ADP + Orthophosphate + L-Glutamate + Carbamoyl phosphate (R00575, EC 6.3.5.5). Catalysed by carbamoyl-phosphate synthase large subunit: carB (sphantq_00313); carbamoyl-phosphate synthase small subunit: carA (sphantq_00315).
* L-Glutamate <=> Ammonia. L-Glutamate + NAD+ + H2O <=> 2-Oxoglutarate + Ammonia + NADH + H+ (R00243, EC 1.4.1.2). Catalysed by glutamate dehydrogenase: gdhB (sphantq_01159).
* L-Glutamine => Ammonia. L-Glutamine + H2O <=> L-Glutamate + Ammonia (R00256, EC 3.5.1.2, 6.3.5.5). Catalysed by glutaminase: glsA (sphantq_00213); carbamoyl-phosphate synthase large subunit: carB; carbamoyl-phosphate synthase small subunit: carA; phosphoribosylformylglycinamidine synthase subunit PurQ / glutaminase: purQ (sphantq_03676).
* Urea => Ammonia + HCO3-. Urea + 2 H2O <=> HCO3- + 2 Ammonia (R13420, EC 3.5.1.5). Catalysed by urease subunit alpha: ureC1 (sphantq_02880); urease subunit beta: ureB (sphantq_02881); urease subunit gamma: ureA1 (sphantq_02882).

Name of this pathway: Arginine biosynthesis - Sphingobium sp. AntQ-1
KEGG pathway spag00220
Class: Metabolism > Amino acid metabolism

## Modules complete in this genome
* Ornithine biosynthesis, glutamate => ornithine (M00028)
* Arginine biosynthesis, ornithine => arginine (M00844)
